140.36 (emmamglass/PATHGENN): Pyrimidine metabolism
Organism: Borrelia hermsii
42 reactions and 17 genes.
The model file names no subsystems; reactions are grouped by the subsystem or pathway that their identifiers have in BiGG, VMH, KEGG or MetaCyc, so a group may be only a fragment of its pathway.
Identifiers like bhr:BH0819 are KEGG genes, often of other species, which seem to stand in for this genome's matching genes.

1. Cytidylate Kinase (rxn27766_c), EC 2.7.4.14, 2.7.4.25
   ATP + CMP + H+ <=> CDP + ADP  (cytosol)
   Genes: bhr:BH0819 or bhr:BH0128

2. ATP:CDP phosphotransferase (rxn32981_c), EC 2.7.4.6
   ATP + CDP <=> ADP + CTP  (cytosol)
   Genes: bhr:BH0463

3. Thioredoxin Reductase (Nadph) (rxn32758_c), EC 1.6.4.5, 1.8.1.9
   trdox + NADPH + H+ <=> trdrd + NADP  (cytosol)
   Genes: tfa:BW733_11380 or bhr:BH0515

4. ATP:UDP phosphotransferase (rxn33550_c), EC 2.7.4.6
   ATP + UDP <=> ADP + UTP  (cytosol)
   Genes: bhr:BH0463

5. CTP synthase (rxn33242_c), EC 6.3.4.2
   UTP + H2O + ATP + L-Glutamine => CTP + ADP + Phosphate + L-Glutamate + 2 H+  (cytosol)
   Genes: hhm:BN341_18130 or bhr:BH0575

6. Utp:Ammonia Ligase (Adp-Forming) (rxn32058_c), EC 6.3.4.2
   ATP + NH3 + UTP => ADP + Phosphate + CTP + 2 H+  (cytosol)
   Genes: hhm:BN341_18130 or bhr:BH0575

7. UTP:cytidine 5'-phosphotransferase (rxn00368_c), EC 2.7.1.48
   UTP + Cytidine <=> UDP + CMP + H+  (cytosol)
   Genes: bhr:BH0015

8. UTP:uridine 5'-phosphotransferase (rxn00712_c), EC 2.7.1.48
   UTP + Uridine <=> UDP + H+ + UMP  (cytosol)
   Genes: bhr:BH0015

9. Ump Kinase (rxn32095_c), EC 2.7.4.14, 2.7.4.22, 2.7.4.4
   UMP + ATP + H+ <=> UDP + ADP  (cytosol)
   Genes: bhr:BH0571 or bhr:BH0819 or bhr:BH0128

10. ITP:uridine 5'-phosphotransferase (rxn00715_c), EC 2.7.1.48
   Uridine + ITP <=> H+ + IDP + UMP  (cytosol)
   Genes: bhr:BH0015

11. ITP:cytidine 5'-phosphotransferase (rxn00707_c), EC 2.7.1.48
   ITP + Cytidine <=> CMP + H+ + IDP  (cytosol)
   Genes: bhr:BH0015

12. dUTP:uridine 5'-phosphotransferase (rxn01679_c), EC 2.7.1.48
   Uridine + dUTP <=> H+ + UMP + dUDP  (cytosol)
   Genes: bhr:BH0015

13. dGTP:uridine 5'-phosphotransferase (rxn01370_c), EC 2.7.1.48
   dGTP + Uridine <=> H+ + UMP + dGDP  (cytosol)
   Genes: bhr:BH0015

14. GTP:uridine 5'-phosphotransferase (rxn38833_c), EC 2.7.1.48
   GTP + Uridine <=> GDP + H+ + UMP  (cytosol)
   Genes: bhr:BH0015

15. dCTP:uridine 5'-phosphotransferase (rxn01674_c), EC 2.7.1.48
   Uridine + dCTP <=> H+ + UMP + dCDP  (cytosol)
   Genes: bhr:BH0015

16. dTTP:uridine 5'-phosphotransferase (rxn01516_c), EC 2.7.1.48
   Uridine + TTP <=> H+ + UMP + dTDP  (cytosol)
   Genes: bhr:BH0015

17. ATP:uridine 5'-phosphotransferase (rxn38831_c), EC 2.7.1.48
   ATP + Uridine <=> ADP + H+ + UMP  (cytosol)
   Genes: bhr:BH0015

18. dATP:uridine 5'-phosphotransferase (rxn01129_c), EC 2.7.1.48
   dATP + Uridine <=> H+ + UMP + dADP  (cytosol)
   Genes: bhr:BH0015

19. dATP:cytidine 5'-phosphotransferase (rxn01128_c), EC 2.7.1.48
   dATP + Cytidine <=> CMP + H+ + dADP  (cytosol)
   Genes: bhr:BH0015

20. Thymidylate Kinase (rxn33672_c), EC 2.7.4.12, 2.7.4.13, 2.7.4.9
   dTMP + ATP + H+ <=> dTDP + ADP  (cytosol)
   Genes: bhi:L283_04010

21. Dtdp Phosphotransferase (rxn32898_c), EC 2.7.4.6
   ATP + dTDP <=> TTP + ADP  (cytosol)
   Genes: bhr:BH0463

22. dTTP:cytidine 5'-phosphotransferase (rxn01515_c), EC 2.7.1.48
   TTP + Cytidine <=> CMP + H+ + dTDP  (cytosol)
   Genes: bhr:BH0015

23. dCDP nucleotidohydrolase (rxn01221_c), EC 3.6.1.12, 3.6.1.6
   dCDP + H2O => dCMP + Phosphate + 2 H+  (cytosol)
   Genes: wma:WM2015_2838

24. Cytidylate Kinase (rxn28376_c), EC 2.7.4.14, 2.7.4.25
   ATP + H+ + dCMP <=> ADP + dCDP  (cytosol)
   Genes: bhr:BH0819 or bhr:BH0128

25. Dcdp Phosphotransferase (rxn32308_c), EC 2.7.4.6
   ATP + dCDP <=> ADP + dCTP  (cytosol)
   Genes: bhr:BH0463

26. dCTP nucleotidohydrolase (rxn01222_c), EC 3.6.1.12, 3.6.1.65, 3.6.1.9
   dCTP + H2O => PPi + 2 H+ + dCMP  (cytosol)
   Genes: wma:WM2015_2838

27. ATP:deoxycitidine 5'-phosphotransferase (rxn01220_c), EC 2.7.1.145, 2.7.1.74
   ATP + Deoxycytidine <=> ADP + H+ + dCMP  (cytosol)
   Genes: bpak:X966_01185

28. dCTP:cytidine 5'-phosphotransferase (rxn01705_c), EC 2.7.1.48
   Cytidine + dCTP <=> CMP + H+ + dCDP  (cytosol)
   Genes: bhr:BH0015

29. dGTP:cytidine 5'-phosphotransferase (rxn01510_c), EC 2.7.1.48
   dGTP + Cytidine <=> CMP + H+ + dGDP  (cytosol)
   Genes: bhr:BH0015

30. ATP:dUMP phosphotransferase (rxn30447_c), EC 2.7.4.4, 2.7.4.9
   ATP + H+ + dUMP <=> dUDP + ADP  (cytosol)
   Genes: bhi:L283_04010

31. Dudp Phosphotransferase (rxn33340_c), EC 2.7.4.6
   ATP + dUDP <=> ADP + dUTP  (cytosol)
   Genes: bhr:BH0463

32. Dutp Pyrophosphatase (rxn32257_c), EC 3.6.1.19, 3.6.1.23
   dUTP + H2O => dUMP + PPi + 2 H+  (cytosol)
   Genes: bhr:BH0247

33. ATP:deoxyuridine 5'-phosphotransferase (rxn01518_c), EC 2.7.1.21
   ATP + Deoxyuridine <=> ADP + H+ + dUMP  (cytosol)
   Genes: bhr:BH0791

34. dUTP:cytidine 5'-phosphotransferase (rxn01706_c), EC 2.7.1.48
   dUTP + Cytidine <=> CMP + H+ + dUDP  (cytosol)
   Genes: bhr:BH0015

35. Atp:2'-Deoxy-5-Hydroxymethylcytidine-5'-Diphosphate Phosphotransferase (rxn00107_c), EC 2.7.4.6
   2'-Deoxy-5-hydroxymethylcytidine-5'-diphosphate + ATP <=> 2'-Deoxy-5-hydroxymethylcytidine-5'-triphosphate + ADP  (cytosol)
   Genes: bhr:BH0463

36. ATP:cytidine 5'-phosphotransferase (rxn00365_c), EC 2.7.1.-, 2.7.1.213, 2.7.1.48
   ATP + Cytidine <=> ADP + CMP + H+  (cytosol)
   Genes: bhr:BH0015

37. GTP:cytidine 5'-phosphotransferase (rxn00369_c), EC 2.7.1.-, 2.7.1.48
   GTP + Cytidine <=> GDP + CMP + H+  (cytosol)
   Genes: bhr:BH0015

38. ATP:thymidine 5'-phosphotransferase (rxn01143_c), EC 2.7.1.21
   Thymidine + ATP <=> dTMP + ADP + H+  (cytosol)
   Genes: bhr:BH0791

39. CARBPSYN-RXN (rxn38060_c), EC 6.3.5.5
   H2CO3 + H2O + 2 ATP + L-Glutamine => 2 ADP + Phosphate + L-Glutamate + 2 H+ + Carbamoylphosphate  (cytosol)
   Genes: haxi:HAALTHF_04080n

40. Deoxycytidine aminohydrolase (rxn01800_c), EC 3.5.4.14, 3.5.4.5
   Deoxycytidine + H2O + H+ <=> NH3 + Deoxyuridine  (cytosol)
   Genes: bhr:BH0618

41. deoxyuridine:orthophosphate 2-deoxy-D-ribosyltransferase (rxn01799_c), EC 2.4.2.1, 2.4.2.23, 2.4.2.3
   Deoxyuridine + Phosphate <=> Uracil + deoxyribose-1-phosphate  (cytosol)
   Genes: btur:DB313_03855

42. Cytidine Deaminase (rxn33463_c), EC 3.5.4.5
   H2O + H+ + Cytidine <=> NH3 + Uridine  (cytosol)
   Genes: bhr:BH0618

Genes: bhr:BH0571, bhr:BH0819, bhr:BH0128, wma:WM2015_2838, hhm:BN341_18130, bhr:BH0575, btur:DB313_03855, tfa:BW733_11380, bhr:BH0515, bhr:BH0247, bhi:L283_04010, bhr:BH0463, bhr:BH0015, bhr:BH0791, haxi:HAALTHF_04080n, bhr:BH0618, bpak:X966_01185